One subsystem of AGORA2 Ruminococcus obeum A2 162, a genome-scale metabolic model of Ruminococcus obeum A2 162, version 2.01: 12 reactions and 10 genes.

reaction | equation | compartment | EC | gene rule | PMID
ATP phosphoribosyltransferase | ATP + 5-Phospho-alpha-D-ribose 1-diphosphate → Diphosphate + 1-(5-Phosphoribosyl)-ATP | cytosol | 2.4.2.17 | 657314.3.2472_2.peg | -
phosphoribosyl-ATP pyrophosphatase | H2O + 1-(5-Phosphoribosyl)-ATP → H+ + Diphosphate + 1-(5-Phosphoribosyl)-AMP | cytosol | 3.6.1.31 | 657314.3.2476_5_4.peg | -
phosphoribosyl-AMP cyclohydrolase | H2O + 1-(5-Phosphoribosyl)-AMP → 1-(5-Phosphoribosyl)-5-[(5-phosphoribosylamino)methylideneamino]imidazole-4-carboxamide | cytosol | 3.5.4.19 | 657314.3.2476_5_4.peg | -
1-(5-phosphoribosyl)-5-[(5-phosphoribosylamino)methylideneamino)imidazole-4-carboxamide isomerase | 1-(5-Phosphoribosyl)-5-[(5-phosphoribosylamino)methylideneamino]imidazole-4-carboxamide ⇌ 5-[(5-phospho-1-deoxyribulos-1-ylamino)methylideneamino]-1-(5-phosphoribosyl)imidazole-4-carboxamide | cytosol | 5.3.1.16 | 657314.3.1346_6.peg | -
Imidazole-glycerol-3-phosphate synthase | L-glutamine + 5-[(5-phospho-1-deoxyribulos-1-ylamino)methylideneamino]-1-(5-phosphoribosyl)imidazole-4-carboxamide → 5-Amino-1-(5-Phospho-D-ribosyl)imidazole-4-carboxamide + D-erythro-1-(Imidazol-4-yl)glycerol 3-phosphate + L-glutamate + H+ | cytosol | 2.4.2.- | 657314.3.2201_7.peg | -
imidazoleglycerol-phosphate dehydratase | D-erythro-1-(Imidazol-4-yl)glycerol 3-phosphate → H2O + 3-(Imidazol-4-yl)-2-oxopropyl phosphate | cytosol | 4.2.1.19 | 657314.3.2475_8.peg | -
Histidinol-phosphate aminotransferase (EC 2.6.1.9) | 2-Oxoglutarate + L-Histidinol phosphate ⇌ L-glutamate + 3-(Imidazol-4-yl)-2-oxopropyl phosphate | cytosol | 2.6.1.9 | 657314.3.1531_9.peg | -
histidinol-phosphatase | H2O + L-Histidinol phosphate → L-Histidinol + phosphate | cytosol | 3.1.3.15 | 657314.3.474_11.peg | -
histidinol dehydrogenase | H2O + L-Histidinol + 2 NAD+ → 3 H+ + L-histidine + 2 NADH | cytosol | 1.1.1.23 | 657314.3.2474_15.peg | -
L-histidinol:NAD+ oxidoreductase | L-Histidinol + NAD+ ⇌ H+ + L-Histidinal + NADH | cytosol | - | 657314.3.peg.2474 | -
L-histidinal:NAD+ oxidoreductase | H2O + L-Histidinal + NAD+ → 2 H+ + L-histidine + NADH | cytosol | - | 657314.3.peg.2474 | -
Imidazole Acetaldeyde Dehydrogenase | H2O + imidazole-4-acetaldehyde + NAD+ → 2 H+ + imidazol-4-ylacetate + NADH | cytosol | 1.2.1.3 | 657314.3.peg.2367 | -

Genes: 657314.3.2472_2.peg, 657314.3.2474_15.peg, 657314.3.peg.2474, 657314.3.474_11.peg, 657314.3.1531_9.peg, 657314.3.2201_7.peg, 657314.3.2475_8.peg, 657314.3.peg.2367, 657314.3.2476_5_4.peg, 657314.3.1346_6.peg

Subsystem: Histidine metabolism